RBC-GEM (akey7/blood-storage-in-silico): Prostaglandin biosynthesis
Organism: an organism or community that the file does not name
36 reactions and 23 genes.

1. Prostaglandin D2 1-glycerol ester hydrolase
   H2O + Prostaglandin D2-1-glyceryl ester => Glycerol + H+ + Prostaglandin D2  (cytosol)
   Genes: LYPA2 [LYPLA2] or ABHGA [ABHD16A]

2. Prostaglandin D2 reductase (NADPH)
   H+ + NADPH + Prostaglandin D2 => NADP+ + Prostaglandin F2alpha  (cytosol)
   Genes: AK1C3 [AKR1C3]

3. 15-hydroxyprostaglandin-F2alpha dehydrogenase (NADP(+))
   NADP+ + Prostaglandin F2alpha <=> 15-oxo-prostaglandin F2alpha + H+ + NADPH  (cytosol)
   Genes: CBR1

4. 15-oxoprostaglandin F2alpha 13-reductase
   15-oxo-prostaglandin F2alpha + H+ + NADPH => 13,14-dihydro-15-oxo-prostaglandin F2alpha + NADP+  (cytosol)
   Genes: PTGR1

5. Prostaglandin F2 1-glycerol ester hydrolase
   H2O + Prostaglandin F2-1-glyceryl ester => Glycerol + H+ + Prostaglandin F2alpha  (cytosol)
   Genes: LYPA2 [LYPLA2]

6. Prostaglandin E2 1-glycerol ester hydrolase, EC 3.1.-.-
   H2O + Prostaglandin E2-1-glyceryl ester => Glycerol + H+ + Prostaglandin E2  (cytosol)
   Genes: LYPA2 [LYPLA2]

7. Prostaglandin E2 dehydration, EC 4.2.1.-
   Prostaglandin E2 => H2O + Prostaglandin A2  (cytosol)

8. Glutathione:prostaglandin A2 S-transferase, EC 2.5.1.18
   Reduced glutathione + Prostaglandin A2 => S-(PGA2)-glutathione  (cytosol)
   Genes: GSTM1 or GSTM2 or GSTM3 or GSTM4 or GSTM5 or GSTT1 or GSTP1 or GSTO1 or LANC1 [LANCL1] or MGST2

9. 15-hydroxyprostaglandin-E2 dehydrogenase (NADP(+))
   NADP+ + Prostaglandin E2 <=> 15-oxo-prostaglandin E2 + H+ + NADPH  (cytosol)
   Genes: CBR1

10. 15-oxoprostaglandin E2 13-reductase
   15-oxo-prostaglandin E2 + H+ + NADPH => 13,14-dihydro-15-oxo-prostaglandin E2 + NADP+  (cytosol)
   Genes: PTGR1

11. Prostaglandin E2 reductase (NADPH), EC 1.1.1.184, 1.1.1.189
   H+ + NADPH + Prostaglandin E2 => NADP+ + Prostaglandin F2alpha  (cytosol)
   Genes: CBR1

12. Fatty acid (FA 20:3(8Z,11Z,14Z)) cyclooxygenase
   (8Z,11Z,14Z)-eicosatrienoate (FA 20:3(8Z,11Z.14Z)) + 2 O2 => Prostaglandin G1  (cytosol)
   Genes: PGH1 [PTGS1] or PGH2 [PTGS2]

13. Glutathione:prostaglandin G1 oxidoreductase
   2 Reduced glutathione + Prostaglandin G1 => Oxidized glutathione + H2O + Prostaglandin H1  (cytosol)
   Genes: PRDX6 or GPX1 or GPX4

14. Prostaglandin E1 synthase
   Prostaglandin H1 => Prostaglandin E1  (cytosol)
   Genes: TEBP [PTGES3]

15. Prostaglandin E1 dehydration
   Prostaglandin E1 => H2O + Prostaglandin A1  (cytosol)

16. Glutathione:prostaglandin A1 S-transferase
   Reduced glutathione + Prostaglandin A1 => S-(PGA1)-glutathione  (cytosol)
   Genes: GSTM1 or GSTM2 or GSTM3 or GSTM4 or GSTM5 or GSTT1 or GSTP1 or GSTO1 or LANC1 [LANCL1] or MGST2

17. 15-hydroxyprostaglandin-E1 dehydrogenase (NADP(+))
   NADP+ + Prostaglandin E1 <=> 15-oxo-prostaglandin E1 + H+ + NADPH  (cytosol)
   Genes: CBR1

18. 15-oxoprostaglandin E1 13-reductase
   15-oxo-prostaglandin E1 + H+ + NADPH => 13,14-dihydro-15-oxo-prostaglandin E1 + NADP+  (cytosol)
   Genes: PTGR1

19. Prostaglandin E2 reductase (NADPH)
   H+ + NADPH + Prostaglandin E1 => NADP+ + Prostaglandin F1alpha  (cytosol)
   Genes: CBR1

20. 15-hydroxyprostaglandin-F1alpha dehydrogenase (NADP(+))
   NADP+ + Prostaglandin F1alpha <=> 15-oxo-prostaglandin F1alpha + H+ + NADPH  (cytosol)
   Genes: CBR1

21. 15-oxoprostaglandin F1alpha 13-reductase
   15-oxo-prostaglandin F1alpha + H+ + NADPH => 13,14-dihydro-15-oxo-prostaglandin F1alpha + NADP+  (cytosol)
   Genes: PTGR1

22. Fatty acid (FA 20:4(5Z,8Z,11Z,14Z)) cyclooxygenase
   (5Z,8Z,11Z,14Z)-eicosatetraenoate (FA 20:4(5Z,8Z,11Z,14Z)) + 2 O2 => Prostaglandin G2  (cytosol)
   Genes: PGH1 [PTGS1] or PGH2 [PTGS2]

23. Prostaglandin G2:glutathione hydroperoxidase
   2 Reduced glutathione + Prostaglandin G2 => Oxidized glutathione + H2O + Prostaglandin H2  (cytosol)
   Genes: PRDX6 or GPX1 or GPX4

24. Prostaglandin D2 synthase, EC 5.3.99.2
   Prostaglandin H2 => Prostaglandin D2  (cytosol)
   Genes: HPGDS

25. Prostaglandin E2 synthase
   Prostaglandin H2 => Prostaglandin E2  (cytosol)
   Genes: TEBP [PTGES3]

26. Prostaglandin H2 reductase (NADPH), EC 1.1.1.188
   H+ + NADPH + Prostaglandin H2 => NADP+ + Prostaglandin F2alpha  (cytosol)
   Genes: ALDR [AKR1B1] or AK1C3 [AKR1C3]

27. Fatty acid (FA 20:5(5Z,8Z,11Z,14Z,17Z)) cyclooxygenase
   (5Z,8Z,11Z,14Z,17Z)-eicosapentaenoate (FA 20:5(5Z,8Z,11Z,14Z,17Z)) + 2 O2 => Prostaglandin G3  (cytosol)
   Genes: PGH1 [PTGS1] or PGH2 [PTGS2]

28. Glutathione:prostaglandin G3 oxidoreductase
   2 Reduced glutathione + Prostaglandin G3 => Oxidized glutathione + H2O + Prostaglandin H3  (cytosol)
   Genes: PRDX6 or GPX1 or GPX4

29. Prostaglandin E3 synthase, EC 5.3.99.3
   Prostaglandin H3 => Prostaglandin E3  (cytosol)
   Genes: TEBP [PTGES3]

30. Prostaglandin E3 dehydration
   Prostaglandin E3 => H2O + Prostaglandin A3  (cytosol)

31. Glutathione:prostaglandin A3 S-transferase
   Reduced glutathione + Prostaglandin A3 => S-(PGA3)-glutathione  (cytosol)
   Genes: GSTM1 or GSTM2 or GSTM3 or GSTM4 or GSTM5 or GSTT1 or GSTP1 or GSTO1 or LANC1 [LANCL1] or MGST2

32. 15-hydroxyprostaglandin-E3 dehydrogenase (NADP(+))
   NADP+ + Prostaglandin E3 <=> 15-oxo-prostaglandin E3 + H+ + NADPH  (cytosol)
   Genes: CBR1

33. 15-oxoprostaglandin E3 13-reductase
   15-oxo-prostaglandin E3 + H+ + NADPH => 13,14-dihydro-15-oxo-prostaglandin E3 + NADP+  (cytosol)
   Genes: PTGR1

34. Prostaglandin E2 reductase (NADPH)
   H+ + NADPH + Prostaglandin E3 => NADP+ + Prostaglandin F3alpha  (cytosol)
   Genes: CBR1

35. 15-hydroxyprostaglandin-F3alpha dehydrogenase (NADP(+))
   NADP+ + Prostaglandin F3alpha <=> 15-oxo-prostaglandin F3alpha + H+ + NADPH  (cytosol)
   Genes: CBR1

36. 15-oxoprostaglandin F3alpha 13-reductase
   15-oxo-prostaglandin F3alpha + H+ + NADPH => 13,14-dihydro-15-oxo-prostaglandin F3alpha + NADP+  (cytosol)
   Genes: PTGR1